One subsystem of AGORA2 Escherichia coli 2741950, a genome-scale metabolic model of Escherichia coli 2741950, version 2.01: 19 reactions and 33 genes.

1. 2-Hydroxybutyrate:NAD+ Oxidoreductase, EC 1.1.1.27
   2-Hydroxybutyrate + Nicotinamide adenine dinucleotide <=> 2-Oxobutanoate + proton + Nicotinamide adenine dinucleotide - reduced  (cytosol)
   Genes: EC2741950_RS21220

2. 2-Oxobutanoate formate lyase, EC 2.3.1.54
   2-Oxobutanoate + Coenzyme A => Formate + Propanoyl-CoA  (cytosol)
   Genes: (EC2741950_RS18805 or EC2741950_RS26865 or EC2741950_RS06040 or EC2741950_RS23075) or EC2741950_RS18805

3. Acylyl-CoA reductase
   proton + Nicotinamide adenine dinucleotide phosphate - reduced + acryloyl-CoA(4-) <=> Nicotinamide adenine dinucleotide phosphate + Propanoyl-CoA  (cytosol)
   Genes: WP_001281378.1

4. 2-Methylcitrate Synthase, EC 2.3.3.5
   Water + Oxaloacetate + Propanoyl-CoA => 2-methylcitrate(3-) + Coenzyme A + proton  (cytosol)
   Genes: (WP_001285927.1 or EC2741950_RS03465) or EC2741950_RS23335

5. 2-methylcitrate dehydratase, EC 4.2.1.79
   2-methylcitrate(3-) => (Z)-but-2-ene-1,2,3-tricarboxylate + Water  (cytosol)
   Genes: EC2741950_RS03470 or WP_001396695.1

6. 2-methylisocitrate dehydratase, EC 4.2.1.99
   (Z)-but-2-ene-1,2,3-tricarboxylate + Water => (2S,3R)-3-hydroxybutane-1,2,3-tricarboxylate  (cytosol)

7. methylisocitrate lyase, EC 4.1.3.30
   (2S,3R)-3-hydroxybutane-1,2,3-tricarboxylate <=> Pyruvate + Succinate  (cytosol)
   Genes: EC2741950_RS03460 or WP_000052195.1

8. Malonyl CoA pyruvate carboxytransferase
   Malonyl-CoA + Pyruvate <=> Acetyl-CoA + Oxaloacetate  (cytosol)
   Genes: EC2741950_RS24585

9. Acetate--acrylate CoA-transferase
   Acetyl-CoA + acrylate <=> Acetate + acryloyl-CoA(4-)  (cytosol)
   Genes: WP_024170213.1

10. S 2 Methyl 3 oxopropanoyl CoA pyruvate carboxyltransferase
   (S)-methylmalonyl-CoA(5-) + Pyruvate <=> Oxaloacetate + Propanoyl-CoA  (cytosol)
   Genes: EC2741950_RS24585

11. Propanoyl-CoA:acetyl-CoA C-acyltransferase
   choloyl-CoA(4-) + Propanoyl-CoA <=> 3alpha,7alpha,12alpha-trihydroxy-24-oxo-5beta-cholestan-26-oyl-CoA(4-) + Coenzyme A  (cytosol)
   Genes: WP_001335915.1 or EC2741950_RS03510

12. Phosphate acetyltransferase, EC 2.3.1.8
   hydrogenphosphate + Propanoyl-CoA => Coenzyme A + Propanoyl phosphate  (cytosol)
   Genes: EC2741950_RS14325 or WP_001394544.1 or WP_000582970.1

13. Propionate kinase, EC 2.7.2.1
   ADP + Propanoyl phosphate <=> ATP + Propionate  (cytosol)
   Genes: EC2741950_RS14320 or WP_001397546.1

14. Acetate Coenzyme A Ligase (ADP-Forming), EC 6.2.1.13
   ATP + Coenzyme A + Propionate => ADP + hydrogenphosphate + Propanoyl-CoA  (cytosol)
   Genes: (WP_000078209.1 or EC2741950_RS23635) and (EC2741950_RS03475 or WP_000010300.1)

15. Acetyl Coenzyme A Synthase (Propionate), EC 6.2.1.17
   ATP + Coenzyme A + Propionate => AMP + Propanoyl-CoA + Diphosphate  (cytosol)
   Genes: WP_000010300.1 or EC2741950_RS03475

16. 3-Hydroxypropionate Dehydrogenase, EC 1.1.1.59
   3-hydroxypropionate + Nicotinamide adenine dinucleotide <=> proton + 3-oxopropanoate + Nicotinamide adenine dinucleotide - reduced  (cytosol)
   Genes: EC2741950_RS10090

17. 3-Oxopropanoate:NADP+ oxidoreductase (decarboxylating, CoA-acetylating)
   Coenzyme A + 3-oxopropanoate + Nicotinamide adenine dinucleotide phosphate <=> proton + Malonyl-CoA + Nicotinamide adenine dinucleotide phosphate - reduced  (cytosol)
   Genes: WP_001397942.1 or EC2741950_RS20405

18. Acetoacetyl Coenzyme A:Acetate Coa-Transferase, EC 6.2.1.16
   Acetoacetate + ATP + Coenzyme A => Acetoacetyl-CoA + AMP + Diphosphate  (cytosol)
   Genes: unknown gene and (EC2741950_RS11655 or WP_001295492.1)

19. Methylmalonyl-CoA mutase, EC 5.4.99.2
   Succinyl-CoA <=> (R)-methylmalonyl-CoA(5-)  (cytosol)
   Genes: EC2741950_RS17400 or WP_001397749.1

Subsystem: Propanoate metabolism